One subsystem of gapfilled (petemeng/metagenomics-best-practices), a genome-scale metabolic model of an organism or community that the file does not name: 6 reactions and 6 genes.
The model file names no subsystems; reactions are grouped by the subsystem or pathway that their identifiers have in BiGG, VMH, KEGG or MetaCyc, so a group may be only a fragment of its pathway.

1. Beta-glucosidase, EC 3.2.1.21, 3.2.1.74
   Cellobiose + H2O ⇌ 2 D-Glucose  (cytosol)
   Genes: SGB_016__k141_2287_5 or SGB_016__k141_41649_11
   KEGG R00306, R06104; MetaNetX MNXR96241

2. Maltose 6  phosphate glucosidase, EC 3.2.1.122
   H2O + Maltose 6'-phosphate ⇌ D-Glucose 6-phosphate + D-Glucose  (cytosol)
   Rhea 20421, 20422; KEGG R00838, R06115; MetaNetX MNXR101336

3. Alpha glucosidase, EC 3.2.1.20
   H2O + Maltose → 2 D-Glucose  (cytosol)
   Genes: SGB_016__k141_2323_35
   KEGG R00028; MetaNetX MNXR101350

4. Maltose phosphorylase, EC 2.4.1.8
   Maltose + Phosphate → Beta D Glucose 1 phosphate + D-Glucose  (cytosol)
   Genes: SGB_016__k141_3997_7
   Rhea 21116, 21117; KEGG R01555, R06040; MetaNetX MNXR101717

5. PGMT_2
   Beta D Glucose 1 phosphate → D-Glucose 6-phosphate  (cytosol)
   Genes: SGB_016__k141_3997_1

6. MNXR86162
   Maltose + Phosphate → H2O + Maltose 6'-phosphate  (cytosol)
   Genes: SGB_016__k141_14549_139

Subsystem: Starch and sucrose metabolism